Alternate Carbon Metabolism in an organism or community that the file does not name
Subsystem of SRR9206127.asm1 (Gibbons-Lab/2021_microbiome_course_data), a genome-scale metabolic model of an organism or community that the file does not name. It holds 92 reactions and 75 genes.
The model file names no subsystems; reactions are grouped by the subsystem or pathway that their identifiers have in BiGG, VMH, KEGG or MetaCyc, so a group may be only a fragment of its pathway.

1. S-Propane-1,2-diol facilitated transport
   (S)-Propane-1,2-diol [extracellular space] <=> (S)-Propane-1,2-diol [cytosol]

2. Lacaldehyde reductase (S-propane-1,2-diol forming), EC 1.1.1.77
   H+ + L-Lactaldehyde + NADH <=> (S)-Propane-1,2-diol + NAD+  (cytosol)
   Genes: k141_64_280

3. Propanediol dehydratase, EC 4.2.1.28
   (S)-Propane-1,2-diol => H2O + Propanal  (cytosol)

4. Aldehyde dehydrogenase (propanal, NADP)
   H2O + NADP+ + Propanal => 2 H+ + NADPH + Propionate (n-C3:0)  (cytosol)
   Genes: k141_60_16

5. Acetate-CoA ligase (ADP-forming), EC 6.2.1.13
   ATP + CoA + Propionate (n-C3:0) => ADP + Phosphate + Propanoyl-CoA  (cytosol)
   Genes: k141_1_140

6. Propanoyl-CoA: succinate CoA-transferase, EC 2.8.3.1
   Propanoyl-CoA + Succinate => Propionate (n-C3:0) + Succinyl-CoA  (cytosol)
   Genes: k141_56_154

7. Propionate kinase, EC 2.7.2.15
   ADP + Propanoyl phosphate <=> ATP + Propionate (n-C3:0)  (cytosol)
   Genes: k141_7_61

8. Methylmalonyl-CoA mutase
   Succinyl-CoA => (S)-Methylmalonyl-CoA  (cytosol)
   Genes: k141_60_17

9. Methylmalonyl-CoA decarboxylase, EC 4.1.1.41, 4.1.1.9
   H+ + (S)-Methylmalonyl-CoA => CO2 + Propanoyl-CoA  (cytosol)
   Genes: k141_59_104

10. Phosphate acetyltransferase, EC 2.3.1.222, 2.3.1.8
   Phosphate + Propanoyl-CoA => CoA + Propanoyl phosphate  (cytosol)
   Genes: k141_60_89

11. Methylmalonyl-CoA epimerase, EC 5.1.99.1
   (R)-Methylmalonyl-CoA <=> (S)-Methylmalonyl-CoA  (cytosol)
   Genes: k141_59_105

12. Methylmalonyl-CoA mutase, EC 5.4.99.2
   Succinyl-CoA => (R)-Methylmalonyl-CoA  (cytosol)
   Genes: k141_60_17 or (k141_60_17 and k141_60_18)

13. 3-oxoacid CoA-transferase (Succinyl-CoA: 3-methylbutanoate)
   3-Methylbutanoic acid + Succinyl-CoA <=> Isovaleryl-CoA + Succinate  (cytosol)
   Genes: k141_35_4 or k141_56_154

14. 1,3-propanediol dehydrogenase
   3-Hydroxypropanal + H+ + NADPH <=> 1,3-Propanediol + NADP+  (cytosol)
   Genes: k141_60_16

15. Alpha-amylase
   1,4-alpha-D-glucan => Maltohexaose  (cytosol)
   Genes: k141_64_78

16. Amylomaltase (maltohexaose), EC 2.4.1.25
   Maltose + Maltohexaose => D-Glucose + Maltoheptaose  (cytosol)
   Genes: k141_21_18

17. Maltodextrin glucosidase (maltoheptaose), EC 3.2.1.20
   H2O + Maltoheptaose => D-Glucose + Maltohexaose  (cytosol)
   Genes: k141_21_28

18. Maltodextrin glucosidase (maltohexaose), EC 3.2.1.20
   H2O + Maltohexaose => D-Glucose + Maltopentaose  (cytosol)
   Genes: k141_21_28

19. Amylomaltase (maltopentaose), EC 2.4.1.25
   Maltose + Maltopentaose => D-Glucose + Maltohexaose  (cytosol)
   Genes: k141_21_18

20. Maltodextrin glucosidase (maltopentaose), EC 3.2.1.20, 3.2.1.74
   H2O + Maltopentaose => D-Glucose + Maltotetraose  (cytosol)
   Genes: k141_21_28

21. Amylomaltase (maltotetraose), EC 2.4.1.25
   Maltose + Maltotetraose => D-Glucose + Maltopentaose  (cytosol)
   Genes: k141_21_18

22. Maltodextrin glucosidase (maltotetraose)
   H2O + Maltotetraose => D-Glucose + Maltotriose  (cytosol)
   Genes: k141_21_28

23. Amylomaltase (maltotriose), EC 2.4.1.25
   Maltose + Maltotriose => D-Glucose + Maltotetraose  (cytosol)
   Genes: k141_21_18

24. Maltodextrin glucosidase (maltotriose), EC 3.2.1.20
   H2O + Maltotriose => D-Glucose + Maltose  (cytosol)
   Genes: k141_21_28 or k141_42_138

25. Maltose trehalose isomerase, EC 5.4.99.16
   Trehalose <=> Maltose  (cytosol)
   Genes: k141_21_26

26. N-acetylmuramate 6-phosphate hydrolase, EC 4.2.1.126
   N-acetylmuramate 6-phosphate + H2O => N-Acetyl-D-glucosamine 6-phosphate + D-Lactate  (cytosol)
   Genes: k141_60_22

27. N-acetylmannosamine 6-phosphate epimerase, EC 5.1.3.9
   N-Acetyl-D-mannosamine 6-phosphate <=> N-Acetyl-D-glucosamine 6-phosphate  (cytosol)

28. Alcohol dehydrogenase (methanol), EC 1.1.1.244
   Methanol + NAD+ <=> Formaldehyde + H+ + NADH  (cytosol)
   Genes: k141_5_23 or k141_64_280

29. Alcohol dehydrogenase (glycerol), EC 1.1.1.21, 1.1.1.72
   D-Glyceraldehyde + H+ + NADH <=> Glycerol + NAD+  (cytosol)
   Genes: k141_1_54 or k141_64_280

30. Glycerol kinase, EC 2.7.1.30
   ATP + Glycerol => ADP + Glycerol 3-phosphate + H+  (cytosol)
   Genes: k141_38_76

31. Glycerol-3-phosphate dehydrogenase (NADP), EC 1.1.1.94
   Glycerol 3-phosphate + NADP+ <=> Dihydroxyacetone phosphate + H+ + NADPH  (cytosol)
   Genes: k141_1_187

32. Alkaline phosphatase, EC 3.1.3.1, 3.1.3.2
   Dihydroxyacetone phosphate + H2O => Dihydroxyacetone + Phosphate  (cytosol)
   Genes: k141_37_29 or k141_45_4 or k141_59_20

33. Dihydroxyacetone phosphotransferase, EC 2.7.1.121
   Dihydroxyacetone + Phosphoenolpyruvate => Dihydroxyacetone phosphate + Pyruvate  (cytosol)
   Genes: k141_49_62 or (k141_49_61 and k141_49_62)

34. Rhamnulose-1-phosphate aldolase, EC 4.1.2.19
   L-Rhamnulose 1-phosphate <=> Dihydroxyacetone phosphate + L-Lactaldehyde  (cytosol)
   Genes: k141_64_278 or k141_64_282

35. Tagatose-bisphosphate aldolase, EC 4.1.2.40
   D-Tagatose 1,6-biphosphate <=> Dihydroxyacetone phosphate + Glyceraldehyde 3-phosphate  (cytosol)
   Genes: k141_63_293

36. Alcohol dehydrogenase (butanol), EC 1.1.1.-
   Butanol + NAD+ <=> Butanal + H+ + NADH  (cytosol)
   Genes: k141_64_280

37. Aldehyde dehydrogenase (butanal, NAD)
   Butanal + H2O + NAD+ => Butyrate (n-C4:0) + 2 H+ + NADH  (cytosol)

38. N-acetyl-D-mannosamine kinase, EC 2.7.1.60
   N-Acetyl-D-mannosamine + ATP => N-Acetyl-D-mannosamine 6-phosphate + ADP + H+  (cytosol)
   Genes: k141_63_203

39. L-arabinose isomerase, EC 5.3.1.4, 5.3.1.5
   L-Arabinose <=> L-Ribulose  (cytosol)

40. L-ribulokinase (L-ribulose), EC 2.7.1.16
   ATP + L-Ribulose => ADP + H+ + L-Ribulose 5-phosphate  (cytosol)
   Genes: k141_38_148

41. L-ribulose-phosphate 4-epimerase, EC 5.1.3.4
   L-Ribulose 5-phosphate <=> D-Xylulose 5-phosphate  (cytosol)
   Genes: k141_60_112

42. 6-phospho-beta-glucosidase
   6-Phospho-beta-D-glucosyl-(1,4)-D-glucose + H2O => D-Glucose 6-phosphate + D-Glucose  (cytosol)

43. Phosphoglucomutase, EC 5.4.2.2, 5.4.2.5, 5.4.2.8
   D-Glucose 1-phosphate <=> D-Glucose 6-phosphate  (cytosol)
   Genes: k141_38_188 or k141_38_22 or k141_59_20 or k141_59_61

44. 3,5-cyclic-nucleotide phosphodiesterase
   Cyclic diguanosine monophosphate + H2O => 5-Phosphoguanylyl(3->5)guanosine + H+  (cytosol)
   Genes: k141_63_194 or k141_63_202 or k141_63_54 or k141_63_67

45. D(-)-tartrate dehydratase, EC 4.2.1.81
   D-tartrate => H2O + Oxaloacetate  (cytosol)
   Genes: k141_63_294

46. D-fructose 1-phosphate phosphatase
   D-Fructose 1-phosphate + H2O => D-Fructose + Phosphate  (cytosol)
   Genes: k141_59_20

47. Hexokinase (D-fructose:ATP), EC 2.7.1.1, 2.7.1.4
   ATP + D-Fructose => ADP + D-Fructose 6-phosphate + H+  (cytosol)
   Genes: k141_1_86 or k141_63_118 or k141_63_203 or k141_63_227

48. D-fructose 6-phosphate phosphatase
   D-Fructose 6-phosphate + H2O => D-Fructose + Phosphate  (cytosol)
   Genes: k141_59_20

49. Mannitol-1-phosphate 5-dehydrogenase, EC 1.1.1.17
   D-Mannitol 1-phosphate + NAD+ <=> D-Fructose 6-phosphate + H+ + NADH  (cytosol)
   Genes: k141_38_15

50. Mannose-6-phosphate isomerase, EC 5.3.1.8
   D-Mannose 6-phosphate <=> D-Fructose 6-phosphate  (cytosol)
   Genes: k141_21_14 or k141_5_53

51. Sorbitol-6-phosphate dehydrogenase, EC 1.1.1.140
   NAD+ + D-Sorbitol 6-phosphate <=> D-Fructose 6-phosphate + H+ + NADH  (cytosol)

52. Beta-fructofuranosidase, EC 3.2.1.26
   H2O + Sucrose 6-phosphate => D-Fructose + D-Glucose 6-phosphate  (cytosol)

53. Fructose-1-phosphate kinase, EC 2.7.1.56
   ATP + D-Fructose 1-phosphate => ADP + D-Fructose 1,6-bisphosphate + H+  (cytosol)
   Genes: k141_63_227

54. Glucosamine-6-phosphate deaminase, EC 3.5.99.6
   D-Glucosamine 6-phosphate + H2O => D-Fructose 6-phosphate + Ammonium  (cytosol)
   Genes: k141_5_56 or k141_5_57

55. Aldose-1-epimerase, EC 5.1.3.3
   Beta D-Galactose => D-Galactose  (periplasm)
   Genes: k141_35_22

56. A-galactosidase (melibiose), EC 3.2.1.22
   H2O + Melibiose => D-Galactose + D-Glucose  (cytosol)
   Genes: k141_64_259

57. Galactokinase, EC 2.7.1.6
   ATP + D-Galactose <=> ADP + Alpha-D-Galactose 1-phosphate + H+  (cytosol)
   Genes: k141_60_124

58. Galactitol-1-phosphate dehydrogenase, EC 1.1.1.251
   Galactitol 1-phosphate + NAD+ <=> H+ + NADH + D-Tagatose 6-phosphate  (cytosol)

59. Phosphofructokinase, EC 2.7.1.11, 2.7.1.144, 2.7.1.56
   ATP + D-Tagatose 6-phosphate => ADP + H+ + D-Tagatose 1,6-biphosphate  (cytosol)
   Genes: k141_1_85 or k141_59_144

60. Glycolate oxidase
   Glycolate + Menaquinone 8 => Glyoxylate + Menaquinol 8  (cytosol)

61. Hydroxypyruvate isomerase, EC 5.3.1.22
   Hydroxypyruvate <=> 2-Hydroxy-3-oxopropanoate  (cytosol)

62. Tartronate semialdehyde reductase, EC 1.1.1.60
   2-Hydroxy-3-oxopropanoate + H+ + NADH <=> (R)-Glycerate + NAD+  (cytosol)

63. Hydroxypyruvate reductase (NADH), EC 1.1.1.26, 1.1.1.29, 1.1.1.81
   H+ + Hydroxypyruvate + NADH => (R)-Glycerate + NAD+  (cytosol)
   Genes: k141_1_149 or k141_38_117 or k141_55_29 or k141_59_55

64. Hydroxypyruvate reductase (NADPH), EC 1.1.1.79, 1.1.1.81
   H+ + Hydroxypyruvate + NADPH => (R)-Glycerate + NADP+  (cytosol)
   Genes: k141_38_117

65. Myo-Inositol:oxygen oxidoreductase, EC 1.13.99.1
   Myo-Inositol + O2 <=> D-Glucuronate + H2O + H+  (cytosol)

66. B-galactosidase, EC 3.2.1.108, 3.2.1.23
   H2O + Lactose => D-Galactose + D-Glucose  (cytosol)
   Genes: k141_23_47 or k141_67_69

67. B-galactosidase, EC 3.2.1.108, 3.2.1.23
   H2O + Lactose => D-Galactose + D-Glucose  (periplasm)
   Genes: k141_63_255 or k141_67_70

68. Lyxose isomerase, EC 5.3.1.-
   L-Lyxose => L-Xylulose  (cytosol)
   Genes: k141_64_281

69. L-xylulokinase, EC 2.7.1.53
   ATP + L-Xylulose => ADP + H+ + L-Xylulose 5-phosphate  (cytosol)
   Genes: k141_38_148

70. L-xylulose 5-phosphate 3-epimerase, EC 5.-.-.-, 5.1.3.22
   L-Xylulose 5-phosphate => L-Ribulose 5-phosphate  (cytosol)

71. 2-Oxobutanoate formate lyase, EC 2.3.1.54
   2-Oxobutanoate + CoA => Formate + Propanoyl-CoA  (cytosol)
   Genes: k141_35_17 or k141_35_18 or k141_63_236 or (k141_35_17 and k141_35_18) or (k141_35_18 and k141_63_235) or (k141_63_235 and k141_63_236)

72. Phosphomannomutase, EC 5.4.2.8
   D-Mannose 1-phosphate <=> D-Mannose 6-phosphate  (cytosol)
   Genes: k141_38_188 or k141_38_22

73. Propane-1,2-diol:NADP+ 1-oxidoreductase, EC 1.1.1
   H+ + D-Lactaldehyde + NADPH => (R)-Propane-1,2-diol + NADP+  (cytosol)
   Genes: k141_38_114 or k141_42_96

74. Phosphopentomutase, EC 5.4.2.2, 5.4.2.7
   Alpha-D-Ribose 1-phosphate <=> Alpha-D-Ribose 5-phosphate  (cytosol)
   Genes: k141_38_188 or k141_38_22

75. Phosphopentomutase 2 (deoxyribose), EC 5.4.2.7
   2-Deoxy-D-ribose 1-phosphate <=> 2-Deoxy-D-ribose 5-phosphate  (cytosol)

76. Deoxyribose-phosphate aldolase, EC 4.1.2.4
   2-Deoxy-D-ribose 5-phosphate => Acetaldehyde + Glyceraldehyde 3-phosphate  (cytosol)
   Genes: k141_63_137

77. Aldehyde dehydrogenase (acetaldehyde, NADP), EC 1.2.1.-, 1.2.1.4, 1.2.1.5
   Acetaldehyde + H2O + NADP+ => Acetate + 2 H+ + NADPH  (cytosol)
   Genes: k141_60_16

78. L-rhamnose isomerase, EC 5.3.1.14
   L-Rhamnose <=> L-Rhamnulose  (cytosol)
   Genes: k141_64_281

79. Rhamnulokinase, EC 2.7.1.5
   ATP + L-Rhamnulose => ADP + H+ + L-Rhamnulose 1-phosphate  (cytosol)
   Genes: k141_64_282

80. Ribulose-5-Phosphate Phosphatase
   H2O + D-Ribulose 5-phosphate => Phosphate + D-Ribulose  (cytosol)
   Genes: k141_59_20

81. Sucrose hydrolyzing enzyme, EC 2.4.1.10, 2.4.1.4, 2.4.1.9, 3.2.1.10, 3.2.1.20, 3.2.1.26, 3.2.1.48
   H2O + Sucrose => D-Fructose + D-Glucose  (cytosol)
   Genes: k141_21_27 or k141_21_28

82. Trehalose-6-phosphate hydrolase, EC 3.2.1.122, 3.2.1.93
   H2O + Alpha,alpha'-Trehalose 6-phosphate => D-Glucose 6-phosphate + D-Glucose  (cytosol)
   Genes: k141_21_26 or k141_21_28

83. Trehalose-phosphatase, EC 3.1.3.12
   H2O + Alpha,alpha'-Trehalose 6-phosphate => Phosphate + Trehalose  (cytosol)
   Genes: k141_7_61

84. UDPglucose 4-epimerase, EC 5.1.3.2
   UDPglucose <=> UDPgalactose  (cytosol)
   Genes: k141_42_69 or k141_63_51 or k141_64_163

85. UDPglucose pyrophosphohydrolase, EC 3.6.1.45, 3.6.1.8, 3.6.1.9
   H2O + UDPglucose => D-Glucose 1-phosphate + 2 H+ + UMP  (periplasm)

86. Acyl-CoA dehydrogenase (pentanoyl-CoA)
   FAD + Pentanoyl-CoA <=> FADH2 + Pent-2-enoyl-CoA  (cytosol)
   Genes: k141_59_154

87. Xylose isomerase, EC 5.3.1.5
   D-Xylose <=> D-Xylulose  (cytosol)

88. Xylulokinase, EC 2.7.1.17
   ATP + D-Xylulose => ADP + H+ + D-Xylulose 5-phosphate  (cytosol)
   Genes: k141_38_148

89. Gluconokinase, EC 2.7.1.12
   ATP + D-Gluconate => 6-Phospho-D-gluconate + ADP + H+  (cytosol)
   Genes: k141_38_148

90. Phosphogluconate phosphatase
   6-Phospho-D-gluconate + H2O => D-Gluconate + Phosphate  (cytosol)
   Genes: k141_59_20

91. Phenylacetate-CoA ligase, EC 6.2.1.30
   ATP + CoA + Phenylacetic acid => AMP + Phenylacetyl-CoA + Diphosphate  (cytosol)
   Genes: k141_23_37

92. Phenylacetyl-CoA thioesterase
   H2O + Phenylacetyl-CoA => CoA + H+ + Phenylacetic acid  (cytosol)